Starch and sucrose metabolism in an organism or community that the file does not name
Subsystem of Model Exported from COBRA Toolbox (emilpaulitz/PCM), a genome-scale metabolic model of an organism or community that the file does not name. It holds 24 reactions and 33 genes.

1. Phosphoglucomutase (PGM_h), EC 5.4.2.2
   beta-D-glucose 6-phosphate <-> Glucose 1-phosphate  (chloroplast)
   Genes: ATSah_0_5G50160
   KEGG R08639; MetaNetX MNXR145962

2. alpha-D-glucose 1,6-phosphomutase (R08639), EC 5.4.2.2
   2 H+, proton + Glucose 1-phosphate <-> D-Glucose 6-phosphate  (chloroplast)
   Genes: ATSah_0_5G50160
   KEGG R08639; MetaNetX MNXR145962

3. D-glucose-6-phosphate aldose-ketose-isomerase (R00771), EC 5.3.1.9
   D-Glucose 6-phosphate <-> D-Fructose 6-phosphate  (chloroplast)
   Genes: ATSah_0_4G32830
   KEGG R00771; MetaNetX MNXR197738

4. UDP-glucose:D-fructose-6-phosphate 2-alpha-D-glucosyltransferase (R00766), EC 2.4.1.14
   UDP-Glucose + D-Fructose 6-phosphate -> Uridine diphosphate + H+, proton + Sucrose 6'-phosphate  (chloroplast)
   Genes: Potri.018G124700 or Potri.018G025100 or Potri.006G064300 or Potri.017G057800 or Potri.013G095500 or Potri.001G317600
   Rhea 22172, 22173; KEGG R00766; MetaNetX MNXR152236
   Note: Evidence and GPR from Uniprot or BRENDA

5. UDP-glucose:D-fructose 2-alpha-D-glucosyltransferase (R00806), EC 2.4.1.13
   UDP-Glucose + D-Fructose <-> Uridine diphosphate + H+, proton + Sucrose  (chloroplast)
   Genes: At5g49190
   Rhea 55092, 55093; KEGG R00806; MetaNetX MNXR198219
   Note: Evidence and GPR from Uniprot or BRENDA

6. UDPG pyrophosphorylase (UGPase_h), EC 2.7.7.9
   Uridine triphosphate + H+, proton + Glucose 1-phosphate <-> Diphosphate, Pyrophosphate + UDP-Glucose  (chloroplast)
   Genes: ATSah_0_3G51210
   Rhea 19889, 19890; KEGG R00289; MetaNetX MNXR152166

7. UDP-glucose:glycogen 4-alpha-D-glucosyltransferase (R00292), EC 2.4.1.242
   UDP-Glucose + Starch, X+1 glucose units -> Uridine diphosphate + H+, proton + Starch, X+2 glucose units  (chloroplast)
   Genes: ATSah_0_1G39230
   KEGG R00292

8. G1P adenylyltransferase (AGPase_h), EC 2.7.7.27
   Adenosine 5-triphosphate + H+, proton + Glucose 1-phosphate -> Diphosphate, Pyrophosphate + ADP-Glucose  (chloroplast)
   Genes: (ATSah_0_1G14480 and At1g27680) or (ATSah_0_1G14480 and ATSah_0_2G22800) or (ATSah_0_1G14480 and ATSah_0_2G22800) or (ATSah_0_1G14480 and ATSah_0_5G26720) or (At1g27680 and ATSah_0_5G46910) or (ATSah_0_2G22800 and ATSah_0_5G46910) or (ATSah_0_2G22800 and ATSah_0_5G46910) or (ATSah_0_5G26720 and ATSah_0_5G46910)
   Rhea 12120, 12121; KEGG R00948; MetaNetX MNXR145051

9. starch synthase (StS_h1), EC 2.4.1.21
   H2O, water + ADP-Glucose -> Adenosine 5-diphosphate + H+, proton + Starch, X+1 glucose units  (chloroplast)
   Genes: ATSah_0_3G10200 or ATSah_0_5G30900
   KEGG R06049

10. ATP:D-fructose 6-phosphotransferase (R00760), EC 2.7.1.1, 2.7.1.4
   Adenosine 5-triphosphate + H+, proton + D-Fructose -> Adenosine 5-diphosphate + D-Fructose 6-phosphate  (chloroplast)
   Genes: At1g66430
   Rhea 16125, 16126; KEGG R00760; MetaNetX MNXR106668

11. starch synthase (StS_h2), EC 2.4.1.21
   ADP-Glucose + Starch, X+1 glucose units -> Adenosine 5-diphosphate + H+, proton + Starch, X+2 glucose units  (chloroplast)
   Genes: ATSah_0_3G10200 or ATSah_0_5G30900
   KEGG R06049

12. starch synthase (StS_h3), EC 2.4.1.21
   ADP-Glucose + Starch, X+2 glucose units -> Adenosine 5-diphosphate + H+, proton + Starch, X+3 glucose units  (chloroplast)
   Genes: ATSah_0_3G10200 or ATSah_0_5G30900
   KEGG R06049

13. amylase (bAMY2_h), EC 3.2.1.1, 3.2.1.2
   H2O, water + Starch, X+3 glucose units -> Maltose + Starch, X+1 glucose units  (chloroplast)
   Genes: (ATSah_0_1G62170 and ATSah_0_2G32560) or (ATSah_0_1G62170 and ATSah_0_3G33390) or (ATSah_0_1G62170 and ATSah_0_4G11360) or (ATSah_0_1G62170 and At4g15210) or (ATSah_0_1G62170 and At4g17090) or (ATSah_0_1G62170 and At5g18670)
   KEGG R06159

14. disproportionating enzyme (DPE12_h), EC 2.4.1.25
   Maltose + Starch, X+1 glucose units -> Glucose + Starch, X+2 glucose units  (chloroplast)
   Genes: ATSah_0_5G63020
   KEGG R06069

15. disproportionating enzyme (DPE13_h), EC 2.4.1.25
   Maltose + Starch, X+2 glucose units -> Glucose + Starch, X+3 glucose units  (chloroplast)
   Genes: ATSah_0_5G63020
   KEGG R06069

16. disproportionating enzyme (DPE11_h), EC 2.4.1.25
   2 Starch, X+3 glucose units -> Glucose + Starch, X+5 glucose units  (chloroplast)
   Genes: ATSah_0_5G63020
   KEGG R06069

17. amylase (bAMY1_h), EC 3.2.1.1, 3.2.1.2
   H2O, water + Starch, X+5 glucose units -> Maltose + Starch, X+3 glucose units  (chloroplast)
   Genes: (ATSah_0_1G62170 and ATSah_0_2G32560) or (ATSah_0_1G62170 and ATSah_0_3G33390) or (ATSah_0_1G62170 and ATSah_0_4G11360) or (ATSah_0_1G62170 and At4g15210) or (ATSah_0_1G62170 and At4g17090) or (ATSah_0_1G62170 and At5g18670)
   KEGG R06159

18. 1,4-alpha-D-Glucan:orthophosphate alpha-D-glucosyltransferase (R01821_2), EC 3.2.1.1, 2.4.1.1
   Orthophosphate + Starch, X+3 glucose units <-> Glucose 1-phosphate + Starch, X+2 glucose units  (chloroplast)
   Genes: ATSah_0_1G62170

19. (starch) phosphorylase (StP1_h), EC 3.2.1.1, 2.4.1.1
   Orthophosphate + Starch, X+2 glucose units -> Glucose 1-phosphate + Starch, X+1 glucose units  (chloroplast)
   Genes: ATSah_0_1G62170 and At3g46970

20. UDP-glucose:glycogen 4-alpha-D-glucosyltransferase (R00292_2), EC 2.4.1.242
   UDP-Glucose + Starch, X+2 glucose units -> Uridine diphosphate + H+, proton + Starch, X+3 glucose units  (chloroplast)
   Genes: ATSah_0_1G39230

21. ADP-glucose glucose-1-phosphohydrolase (R00951), EC 3.6.1.21
   H2O, water + ADP-Glucose -> Adenosine 5-monophosphate + 2 H+, proton + Glucose 1-phosphate  (chloroplast)
   Genes: At4g11980
   KEGG R00951; MetaNetX MNXR152882
   Note: Imported from aragem model, gpr from Uniprot

22. sucrose glucohydrolase (R00801), EC 3.2.1.10, 3.2.1.20, 3.2.1.26, 3.2.1.48
   H2O, water + Sucrose -> Glucose + D-Fructose  (chloroplast)
   KEGG R00801; MetaNetX MNXR146419
   Note: Evidence and GPR from Uniprot or BRENDA

23. sucrose-6F-phosphate phosphohydrolase (R00805), EC 3.1.3.24
   H2O, water + Sucrose 6'-phosphate -> Orthophosphate + 2 H+, proton + Sucrose  (chloroplast)
   Genes: Potri.006G199800 or Potri.008G013300 or Potri.016G066100
   Rhea 19289, 19290; KEGG R00805; MetaNetX MNXR146446
   Note: Evidence and GPR from Uniprot or BRENDA

24. trehalose-6-phosphate phosphohydrolase (R02778), EC 3.1.3.12
   H2O, water + alpha,alpha'-Trehalose 6-phosphate -> Orthophosphate + 2 H+, proton + alpha,alpha-Trehalose  (chloroplast)
   Genes: A0AAN7RLJ0
   Rhea 23420, 23421; KEGG R02778; MetaNetX MNXR146581
   Note: Imported from aragem model, gpr from Uniprot